Vitamin B6 metabolism in Lactobacillus amylovorus CAG:719
Subsystem of Lactobacillus amylovorus CAG:719 (Tjmoutinho/Lactobacillus), a genome-scale metabolic model of Lactobacillus amylovorus CAG:719. It holds 6 reactions and 5 genes.
The model file names no subsystems; reactions are grouped by the subsystem or pathway that their identifiers have in BiGG, VMH, KEGG or MetaCyc, so a group may be only a fragment of its pathway.

1. D-erythrose 4-phosphate:NAD+ oxidoreductase, EC 1.2.1.72
   H2O + NAD + D-Erythrose4-phosphate => NADH + 2 H+ + 4-Phosphoerythronate  (cytosol)
   Genes: 1263084_._3_._peg_._389

2. ATP:pyridoxal 5'-phosphotransferase, EC 2.7.1.35
   ATP + Pyridoxal <=> ADP + Pyridoxal phosphate + H+  (cytosol)
   Genes: 1263084_._3_._peg_._283 or (1263084_._3_._peg_._660 or 1263084_._3_._peg_._661)

3. O-Phospho-4-hydroxy-L-threonine phospho-lyase (adding water), EC 4.2.3.1
   H2O + 4-(Phosphonooxy)-threonine => Phosphate + 4-Hydroxy-L-threonine  (cytosol)
   Genes: 1263084_._3_._peg_._657

4. ATP:pyridoxine 5'-phosphotransferase, EC 2.7.1.-, 2.7.1.35
   ATP + Pyridoxol <=> ADP + H+ + Pyridoxine phosphate  (cytosol)
   Genes: 1263084_._3_._peg_._283 or (1263084_._3_._peg_._660 or 1263084_._3_._peg_._661)

5. ATP:pyridoxal 5'-phosphotransferase, EC 2.7.1.35
   ATP + PM <=> ADP + H+ + Pyridoxamine phosphate  (cytosol)
   Genes: 1263084_._3_._peg_._283 or (1263084_._3_._peg_._660 or 1263084_._3_._peg_._661)

6. Pyridoxal 5-phosphate synthase
   L-Glutamine + Glyceraldehyde3-phosphate + D-Ribulose5-phosphate => 3 H2O + Phosphate + Pyridoxal phosphate + L-Glutamate + H+  (cytosol)